One subsystem of AGORA2 Escherichia coli P0302308 13, a genome-scale metabolic model of Escherichia coli P0302308 13, version 2.01: 21 reactions and 13 genes.

- adenosyl-cobyric acid + 1-Aminopropan-2-ol + ATP => Adenosyl cobinamide + ADP + H+ + phosphate in the cytosol. adenosylcobinamide-phosphate synthase (EC 6.3.1.10), encoded by 1116161.3.1589.peg.
- Adenosyl cobinamide + ATP => Adenosyl cobinamide phosphate + ADP + H+ in the cytosol. Adenosyl cobinamide kinase (EC 2.7.1.156), encoded by ECP030230813_RS12905.
- Adenosyl cobinamide phosphate + GTP + H+ => Adenosine-GDP-cobinamide + Diphosphate in the cytosol. Adenosyl cobinamide phosphate guanyltransferase (EC 2.7.1.156), encoded by 1116161.3.2458_35.peg.
- Adenosine-GDP-cobinamide + N1-(alpha-D-ribosyl)-5,6-dimethylbenzimidazole => Adenosylcobalamin + GMP + H+ in the cytosol. Adenosylcobalamin 5-phosphate synthase (EC 3.1.3.73), encoded by 1116161.3.2457_37.peg.
- ATP + Cob(I)alamin + H+ <=> Adenosylcobalamin + triphosphate(5-) in the cytosol. cob(I)alamin adenosyltransferase (EC 2.5.1.17), no gene assigned.
- ATP + Cobinamide + H+ <=> Adenosyl cobinamide + triphosphate(5-) in the cytosol. Cobinamide adenyltransferase (EC 2.5.1.17), encoded by ECP030230813_RS09345.
- Adenosyl cobinamide + GTP => Adenosyl cobinamide phosphate + GDP + H+ in the cytosol. Adenosyl cobinamide kinase (GTP) (EC 2.7.1.156), encoded by ECP030230813_RS12905.
- adenosyl-cobyric acid + D-1-Aminopropan-2-ol O-phosphate + ATP => Adenosyl cobinamide phosphate + ADP + H+ + phosphate in the cytosol. adenosylcobinamide-phosphate synthase (EC 6.3.1.10), encoded by 1116161.3.1589.peg.
- 2 Cob(I)alamin + H+ + NAD+ <=> 2 Cob(II)alamin + NADH in the cytosol. NADH cobIIalamin oxidoreductase (EC 1.16.1.4), encoded by ECP030230813_RS13000.
- S-Adenosyl-L-methionine + cobalt-precorrin 4 => S-Adenosyl-L-homocysteine + cobalt-precorrin 5 + H+ in the cytosol. precorrin-4 C11-methyltransferase (EC 2.1.1.133), no gene assigned.
- S-Adenosyl-L-methionine + Precorrin 1 <=> S-Adenosyl-L-homocysteine + dihydrosirohydrochlorin in the cytosol. S adenosyl L methionine precorrin 1 C methyltransferase, encoded by ECP030230813_RS20240.
- S-Adenosyl-L-methionine + Uroporphyrinogen III <=> S-Adenosyl-L-homocysteine + H+ + Precorrin 1 in the cytosol. S adenosyl L methionine uroporphyrinogen III C methyltransferase, encoded by ECP030230813_RS20240.
- dihydrosirohydrochlorin + NAD+ => H+ + NADH + sirohydrochlorin in the cytosol. sirohydrochlorin dehydrogenase (NAD) (EC 1.3.1.76, 2.1.1.107), encoded by 1116161.3.3885_1_2.peg or 1116161.3.3885_1_2.peg.
- Fe2+ + sirohydrochlorin => 3 H+ + Siroheme in the cytosol. sirohydrochlorin ferrochelatase (EC 2.1.1.107, 1.3.1.76, 4.99.1.4), encoded by ECP030230813_RS20240.
- S-Adenosyl-L-methionine + cobalt-precorrin 5 + H2O => Acetaldehyde + S-Adenosyl-L-homocysteine + cobalt-precorrin 6 + H+ in the cytosol. precorrin-5 C1-methyltransferase (EC 2.1.1.-), no gene assigned.
- 2 S-Adenosyl-L-methionine + Coproporphyrinogen III => 2 CO2 + 2 5-Deoxyadenosine + 2 L-methionine + Protoporphyrinogen IX in the cytosol. Oxygen Independent coproporphyrinogen-III oxidase (EC 1.3.99.22), encoded by ECP030230813_RS23010.
- 3 Fumarate + Protoporphyrinogen IX => Protoporphyrin + 3 Succinate in the cytosol. protoporphyrinogen oxidase (anaerobic) (EC 1.3.3.4), encoded by ECP030230813_RS22935.
- 2 Cob(II)yrinate a,c diamide + NADH => 2 Cob(I)yrinate a,c diamide + H+ + NAD+ in the cytosol. cob(II)yrinic acid a,c-diamide reductase (EC 1.16.8.1), no gene assigned.
- ATP + Cob(I)yrinate a,c diamide + H+ => Adenosyl cobyrinate diamide + triphosphate(5-) in the cytosol. cob(I)yrinic acid a,c-diamide adenosyltransferase (EC 2.5.1.17), encoded by 1116161.3.1761_29.peg or 1116161.3.2475_31.peg.
- ATP + L-threonine => ADP + H+ + L-Threonine O-3-phosphate in the cytosol. L threonine kinase (EC 2.7.1.177), no gene assigned.
- N1-(5-Phospho-alpha-D-ribosyl)-5,6-dimethylbenzimidazole + H2O => phosphate + N1-(alpha-D-ribosyl)-5,6-dimethylbenzimidazole in the cytosol. alpha-ribazole 5-phosphate phosphatase (EC 3.1.3.-), encoded by ECP030230813_RS05630.

Genes: 1116161.3.2458_35.peg, 1116161.3.1589.peg, ECP030230813_RS12905, 1116161.3.2457_37.peg, ECP030230813_RS09345, ECP030230813_RS13000, ECP030230813_RS23010, 1116161.3.1761_29.peg, 1116161.3.2475_31.peg, ECP030230813_RS20240, ECP030230813_RS22935, ECP030230813_RS05630, 1116161.3.3885_1_2.peg

Subsystem: Vitamin B12 metabolism